Vitamin B6 metabolism in Loigolactobacillus backii
Subsystem of Lactobacillus backii strain TMW 1.1989 (Tjmoutinho/Lactobacillus), a genome-scale metabolic model of Loigolactobacillus backii. It holds 7 reactions and 6 genes.
The model file names no subsystems; reactions are grouped by the subsystem or pathway that their identifiers have in BiGG, VMH, KEGG or MetaCyc, so a group may be only a fragment of its pathway.

- H2O + NAD + D-Erythrose4-phosphate → NADH + 2 H+ + 4-Phosphoerythronate in the cytosol. D-erythrose 4-phosphate:NAD+ oxidoreductase (EC 1.2.1.72), encoded by 375175_._20_._peg_._2318.
- ATP + Pyridoxal ⇌ ADP + Pyridoxal phosphate + H+ in the cytosol. ATP:pyridoxal 5'-phosphotransferase (EC 2.7.1.35), encoded by 375175_._20_._peg_._80 or (375175_._20_._peg_._1356 or 375175_._20_._peg_._19).
- H2O + 4-(Phosphonooxy)-threonine → Phosphate + 4-Hydroxy-L-threonine in the cytosol. O-Phospho-4-hydroxy-L-threonine phospho-lyase (adding water) (EC 4.2.3.1), encoded by 375175_._20_._peg_._854.
- ATP + Pyridoxol ⇌ ADP + H+ + Pyridoxine phosphate in the cytosol. ATP:pyridoxine 5'-phosphotransferase (EC 2.7.1.-, 2.7.1.35), encoded by 375175_._20_._peg_._80 or (375175_._20_._peg_._1356 or 375175_._20_._peg_._19).
- ATP + PM ⇌ ADP + H+ + Pyridoxamine phosphate in the cytosol. ATP:pyridoxal 5'-phosphotransferase (EC 2.7.1.35), encoded by 375175_._20_._peg_._80 or (375175_._20_._peg_._1356 or 375175_._20_._peg_._19).
- 2-Oxoglutarate + 4-(Phosphonooxy)-threonine ⇌ L-Glutamate + 2-Oxo-3-hydroxy-4-phosphobutanoate in the cytosol. O-Phospho-4-hydroxy-L-threonine:2-oxoglutarate aminotransferase (EC 2.6.1.52), encoded by 375175_._20_._peg_._2.
- L-Glutamine + Glyceraldehyde3-phosphate + D-Ribulose5-phosphate → 3 H2O + Phosphate + Pyridoxal phosphate + L-Glutamate + H+ in the cytosol. Pyridoxal 5-phosphate synthase, no gene assigned.

Genes: 375175_._20_._peg_._2318, 375175_._20_._peg_._80, 375175_._20_._peg_._1356, 375175_._20_._peg_._19, 375175_._20_._peg_._854, 375175_._20_._peg_._2